Streptomycin biosynthesis in Bacteroidales bacterium UBA6397
Subsystem of 1950692.0 (lanl/friendlyNets), a genome-scale metabolic model of Bacteroidales bacterium UBA6397. It holds 5 reactions and 10 genes.
The model file names no subsystems; reactions are grouped by the subsystem or pathway that their identifiers have in BiGG, VMH, KEGG or MetaCyc, so a group may be only a fragment of its pathway.

- L-Inositol + NAD <-> 2-Inosose + NADH + H+ in the cytosol. myo-Inositol:NAD+ 2-oxidoreductase (EC 1.1.1.18), encoded by MDA3822951.1 or MDA3823796.1 or MDA3824064.1 or MDA3822290.1 or MDA3823928.1 or MDA3822206.1.
- Glucose-1-phosphate + TTP -> PPi + dTDPglucose in the cytosol. dTTP:alpha-D-glucose-1-phosphate thymidylyltransferase (EC 2.7.7.24), encoded by MDA3821762.1.
- dTDPglucose -> H2O + dTDP-4-oxo-6-deoxy-D-glucose in the cytosol. dTDPglucose 4,6-hydro-lyase (EC 4.2.1.46), encoded by MDA3821669.1 or MDA3821082.1.
- dTDP-4-oxo-6-deoxy-D-glucose <-> dTDP-4-oxo-L-rhamnose in the cytosol. dTDP-4-dehydro-6-deoxy-D-glucose 3,5-epimerase (EC 5.1.3.13), encoded by MDA3821761.1.
- NADPH + H+ + dTDP-4-oxo-L-rhamnose -> NADP + dTDP-rhamnose in the cytosol. dTDP-6-deoxy-L-mannose:NADP+ 4-oxidoreductase (EC 1.1.1.133), no gene assigned.